One subsystem of AGORA2 Salmonella enterica subsp enterica serovar Typhimurium str STm12, a genome-scale metabolic model of Salmonella enterica subsp enterica serovar Typhimurium str STm12, version 2.01: 203 reactions and 69 genes (part 1 of 2).

1. CDPcholine:1-alkenyl-2-acylglycerol cholinephosphotransferase
   1-Alkenyl-2-acylglycerol + CDPcholine <=> Choline plasmalogen + CMP + H+  (cytosol)
   Genes: WP_000039997.1

2. Acetyl-CoA:1-alkyl-sn-glycero-3-phosphate 2-O-acetyltransferase
   1-alkyl-sn-glycerol 3-phosphate(1-) + Acetyl-CoA + H+ <=> 2-Acetyl-1-alkyl-sn-glycero-3-phosphate + CoA  (cytosol)
   Genes: WP_001263889.1 or B580_RS51625

3. 14-methyl-hexa-decanoyl-ACP[acyl-carrier-protein] transferase, EC 2.3.1.180
   14-methyl-hexa-decanoyl-ACP + CoA <=> acyl carrier protein + fa12coa,Anteiso-C17:0 CoA Anteisoheptadecanoyl-CoA  (cytosol)
   Genes: B580_RS50545

4. 2-methylbutanoyl-CoA[acyl-carrier-protein] transferase, EC 2.3.1.180
   2-methylbutanoyl-CoA(4-) + acyl carrier protein <=> 2-methylbutanoyl-ACP,2-methylbutyryl-ACP + CoA  (cytosol)
   Genes: B580_RS50545

5. 12-methyl-tetra-decanoyl-ACP[acyl-carrier-protein] transferase, EC 2.3.1.180
   12-methyl-tetra-decanoyl-ACP + CoA <=> acyl carrier protein + fa4coa,Anteiso-C15:0 CoA Anteisopentadecanoyl-CoA  (cytosol)
   Genes: B580_RS50545

6. 2-methylpropionyl-CoA[acyl-carrier-protein] transferase, EC 2.3.1.180
   acyl carrier protein + isobutyryl-CoA(4-) <=> 2-methylpropionyl-ACP,isobutyryl-ACP + CoA  (cytosol)
   Genes: B580_RS50545

7. 14-methyl-pentadecanoyl-ACP[acyl-carrier-protein] transferase, EC 2.3.1.180
   14-methyl-pentadecanoyl-ACP + CoA <=> acyl carrier protein + fa6coa,Iso-C16:0 CoA Isohexadecanoyl-CoA  (cytosol)
   Genes: B580_RS50545

8. 15-methyl-hexa-decanoyl-ACP[acyl-carrier-protein] transferase, EC 2.3.1.180
   15-methyl-hexa-decanoyl-ACP + CoA <=> acyl carrier protein + fa11coa, Iso-C17:0 CoA Isoheptadecanoyl-CoA  (cytosol)
   Genes: B580_RS50545

9. 13-methyl-tetra-decanoyl-ACP[acyl-carrier-protein] transferase, EC 2.3.1.180
   13-methyl-tetra-decanoyl-ACP + CoA <=> acyl carrier protein + fa3coa,Iso-C15:0 CoA Isopentadecanoyl-CoA  (cytosol)
   Genes: B580_RS50545

10. 12-methyl-tridecanoyl-ACP[acyl-carrier-protein] transferase, EC 2.3.1.180
   12-methyl-tridecanoyl-ACP + CoA <=> acyl carrier protein + fa1coa,Iso-C14:0 CoA Isotetradecanoyl-CoA  (cytosol)
   Genes: B580_RS50545

11. 3-methylbutanoyl-CoA[acyl-carrier-protein] transferase, EC 2.3.1.180
   acyl carrier protein + Isovaleryl-CoA <=> 3-methylbutanoyl-ACP,isovaleryl-ACP + CoA  (cytosol)
   Genes: B580_RS50545

12. hexadecanoyl-ACP[acyl-carrier-protein] transferase, EC 2.3.1.180
   CoA + Palmitoyl-ACP (n-C16:0ACP) <=> acyl carrier protein + Palmitoyl-CoA (n-C16:0CoA)  (cytosol)
   Genes: B580_RS50545

13. stearyl-ACP[acyl-carrier-protein] transferase, EC 2.3.1.180
   CoA + Octadecanoyl-ACP (n-C18:0ACP) <=> acyl carrier protein + Stearoyl-CoA (n-C18:0CoA)  (cytosol)
   Genes: B580_RS50545

14. tetradecanoyl-ACP[acyl-carrier-protein] transferase, EC 2.3.1.180
   CoA + Myristoyl-ACP (n-C14:0ACP) <=> acyl carrier protein + Tetradecanoyl-CoA (n-C14:0CoA)  (cytosol)
   Genes: B580_RS50545

15. myristoyl-1-acylglycerol-3-phosphate O-acyltransferase, EC 2.3.1.51
   1-tetradecanoyl-sn-glycerol 3-phosphate + Tetradecanoyl-CoA (n-C14:0CoA) => CoA + 1,2-ditetradecanoyl-sn-glycerol 3-phosphate  (cytosol)
   Genes: WP_000965730.1 or B580_RS34695

16. CDP-diacylglycerol synthetase (n-C14:0), EC 2.7.7.41
   CTP + H+ + 1,2-ditetradecanoyl-sn-glycerol 3-phosphate => CDP-1,2-ditetradecanoylglycerol + Diphosphate  (cytosol)
   Genes: B580_RS42335 or WP_000922422.1

17. CDP-Diacylglycerol pyrophostatase (n-C14:0), EC 3.6.1.26
   CDP-1,2-ditetradecanoylglycerol + H2O => CMP + 2 H+ + 1,2-ditetradecanoyl-sn-glycerol 3-phosphate  (cytosol)
   Genes: B580_RS47410 or WP_000750761.1

18. Phosphatidylglycerol synthase (n-C14:0), EC 2.7.8.5
   CDP-1,2-ditetradecanoylglycerol + Glycerol 3-phosphate => CMP + H+ + Phosphatidylglycerophosphate (ditetradecanoyl, n-C14:0)  (cytosol)
   Genes: B580_RS48285 or WP_001160192.1

19. phosphatidylglycerol phosphate phosphatase (n-C14:0), EC 3.1.3.27
   H2O + Phosphatidylglycerophosphate (ditetradecanoyl, n-C14:0) => Phosphatidylglycerol (ditetradecanoyl, n-C14:0) + phosphate  (cytosol)
   Genes: (WP_000154063.1 or B580_RS33600) or (WP_000948651.1 or B580_RS40230)

20. myristoyl-cardiolipin synthase, EC 2.7.8.-
   2 Phosphatidylglycerol (ditetradecanoyl, n-C14:0) <=> cardiolipin (tetratetradecanoyl, n-C14:0) + Glycerol  (cytosol)
   Genes: B580_RS40085 or B580_RS46045

21. palmitoyl-cardiolipin synthase, EC 2.7.8.-
   2 Phosphatidylglycerol (dihexadecanoyl, n-C16:0) <=> cardiolipin (tetrahexadecanoyl, n-C16:0) + Glycerol  (cytosol)
   Genes: B580_RS40085 or B580_RS46045

22. stearoyl-cardiolipin synthase, EC 2.7.8.-
   2 Phosphatidylglycerol (dioctadecanoyl, n-C18:0) <=> cardiolipin (tetraoctadecanoyl, n-C18:0) + Glycerol  (cytosol)
   Genes: B580_RS40085 or B580_RS46045

23. anteisopentadecanoyl-cardiolipin synthase, EC 2.7.8.-
   2 Phosphatidylglycerol (12-methyl-tetradecanoyl, anteiso-C15) <=> cardiolipin (12-methyl-tetradecanoyl, anteiso-C15) + Glycerol  (cytosol)
   Genes: B580_RS40085 or B580_RS46045

24. anteisoheptadecanoyl-cardiolipin synthase, EC 2.7.8.-
   2 Phosphatidylglycerol (14-methyl-hexadecanoyl, anteiso-C17) <=> cardiolipin (14-methyl-hexadecanoyl, anteiso-C17) + Glycerol  (cytosol)
   Genes: B580_RS40085 or B580_RS46045

25. isotetradecanoyl-cardiolipin synthase, EC 2.7.8.-
   2 Phosphatidylglycerol (12-methyltridecanoyl, iso-C14) <=> cardiolipin (12-methyl-tridecanoyl, iso-C14) + Glycerol  (cytosol)
   Genes: B580_RS46045 or B580_RS40085

26. isopentadecanoyl-cardiolipin synthase, EC 2.7.8.-
   2 Phosphatidylglycerol (13-methyltetradecanoyl, iso-C15) <=> cardiolipin (13-methyl-tetradecanoyl, iso-C15) + Glycerol  (cytosol)
   Genes: B580_RS46045 or B580_RS40085

27. isohexadecanoyl-cardiolipin synthase, EC 2.7.8.-
   2 Phosphatidylglycerol (14-methylpentadecanoyl, iso-C16) <=> cardiolipin (14-methyl-pentadecanoyl, iso-C16) + Glycerol  (cytosol)
   Genes: B580_RS40085 or B580_RS46045

28. isoheptadecanoyl-cardiolipin synthase, EC 2.7.8.-
   2 Phosphatidylglycerol (15-methyl-hexadecanoyl, iso-C17) <=> cardiolipin (15-methyl-hexadecanoyl, iso-C17) + Glycerol  (cytosol)
   Genes: B580_RS40085 or B580_RS46045

29. Glycerol dehydrogenase, EC 1.1.1.6
   Glycerol + NAD+ => glycerone + H+ + NADH  (cytosol)
   Genes: (B580_RS44205 or B580_RS47195 or WP_000374031.1 or WP_000258838.1 or B580_RS32715) or (WP_000374031.1 or B580_RS47195 or B580_RS44205 or B580_RS32715 or WP_000258838.1)

30. Glycerol Kinase, EC 2.7.1.30
   ATP + Glycerol => ADP + Glycerol 3-phosphate + H+  (cytosol)
   Genes: B580_RS47305 or WP_000136809.1

31. glycerol-3-phosphate acyltransferase (C12:0), EC 2.3.1.15
   Dodecanoyl-ACP (n-C12:0ACP) + Glycerol 3-phosphate => 1-acyl-sn-glycerol 3-phosphate(2-) + acyl carrier protein  (cytosol)
   Genes: (WP_001272784.1 or B580_RS49720) or (B580_RS50555 and B580_RS34525)

32. 1-tetradecanoyl-sn-glycerol 3-phosphate O-acyltransferase (n-C12:0), EC 2.3.1.51
   1-acyl-sn-glycerol 3-phosphate(2-) + Dodecanoyl-ACP (n-C12:0ACP) => acyl carrier protein + 1,2-didodecanoyl-sn-glycerol 3-phosphate  (cytosol)
   Genes: WP_000965730.1 or B580_RS34695

33. CDP-diacylglycerol synthetase (n-C12:0), EC 2.7.7.41
   CTP + H+ + 1,2-didodecanoyl-sn-glycerol 3-phosphate => CDP-1,2-didodecanoylglycerol + Diphosphate  (cytosol)
   Genes: WP_000922422.1 or B580_RS42335

34. CDP-Diacylglycerol pyrophostatase (n-C12:0), EC 3.6.1.26
   CDP-1,2-didodecanoylglycerol + H2O => CMP + 2 H+ + 1,2-didodecanoyl-sn-glycerol 3-phosphate  (cytosol)
   Genes: B580_RS47410 or WP_000750761.1

35. Phosphatidylglycerol synthase (n-C12:0), EC 2.7.8.5
   CDP-1,2-didodecanoylglycerol + Glycerol 3-phosphate => CMP + H+ + Phosphatidylglycerophosphate (didodecanoyl, n-C12:0)  (cytosol)
   Genes: WP_001160192.1 or B580_RS48285

36. phosphatidylglycerol phosphate phosphatase (n-C14:0), EC 3.1.3.27
   H2O + Phosphatidylglycerophosphate (didodecanoyl, n-C12:0) => Phosphatidylglycerol (didodecanoyl, n-C12:0) + phosphate  (cytosol)
   Genes: (WP_000154063.1 or B580_RS33600) or (WP_000948651.1 or B580_RS40230)

37. Phosphatidylserine syntase (n-C12:0), EC 2.7.8.8
   CDP-1,2-didodecanoylglycerol + L-serine => CMP + H+ + phosphatidylserine (didodecanoyl, n-C12:0)  (cytosol)
   Genes: B580_RS48885

38. Phosphatidylserine decarboxylase (n-C12:0), EC 4.1.1.65
   H+ + phosphatidylserine (didodecanoyl, n-C12:0) => CO2 + phosphatidylethanolamine (didodecanoyl, n-C12:0)  (cytosol)
   Genes: B580_RS37870

39. Lysophospholipase L1 (2-acylglycerophosphotidate, n-C12:0), EC 3.1.1.5
   1-acyl-sn-glycerol 3-phosphate(2-) + H2O => laurate + Glycerol 3-phosphate + H+  (cytosol)
   Genes: WP_000487685.1 or B580_RS35825

40. glycerol-3-phosphate acyltransferase (C14:0), EC 2.3.1.15
   Glycerol 3-phosphate + Myristoyl-ACP (n-C14:0ACP) => 1-tetradecanoyl-sn-glycerol 3-phosphate + acyl carrier protein  (cytosol)
   Genes: (WP_001272784.1 or B580_RS49720) or (B580_RS34525 and B580_RS50555)

41. 1-tetradecanoyl-sn-glycerol 3-phosphate O-acyltransferase (n-C14:0), EC 2.3.1.51
   1-tetradecanoyl-sn-glycerol 3-phosphate + Myristoyl-ACP (n-C14:0ACP) => acyl carrier protein + 1,2-ditetradecanoyl-sn-glycerol 3-phosphate  (cytosol)
   Genes: B580_RS34695 or WP_000965730.1

42. Lysophospholipase L1 (2-acylglycerophosphotidate, n-C14:0), EC 3.1.1.5
   1-tetradecanoyl-sn-glycerol 3-phosphate + H2O => Glycerol 3-phosphate + H+ + tetradecanoate (n-C14:0)  (cytosol)
   Genes: WP_000487685.1 or B580_RS35825

43. glycerol-3-phosphate acyltransferase (C14:1), EC 2.3.1.15
   Glycerol 3-phosphate + cis-tetradec-7-enoyl-[acyl-carrier protein] (n-C14:1) => 1-tetradec-7-enoyl-sn-glycerol 3-phosphate + acyl carrier protein  (cytosol)
   Genes: (WP_001272784.1 or B580_RS49720) or (B580_RS34525 and B580_RS50555)

44. 1-tetradec-7-enoyl-sn-glycerol 3-phosphate O-acyltransferase (n-C14:1), EC 2.3.1.51
   1-tetradec-7-enoyl-sn-glycerol 3-phosphate + cis-tetradec-7-enoyl-[acyl-carrier protein] (n-C14:1) => acyl carrier protein + 1,2-ditetradec-7-enoyl-sn-glycerol 3-phosphate  (cytosol)
   Genes: B580_RS34695 or WP_000965730.1

45. CDP-diacylglycerol synthetase (n-C14:1), EC 2.7.7.41
   CTP + H+ + 1,2-ditetradec-7-enoyl-sn-glycerol 3-phosphate => CDP-1,2-ditetradec-7-enoylglycerol + Diphosphate  (cytosol)
   Genes: B580_RS42335 or WP_000922422.1

46. CDP-Diacylglycerol pyrophostatase (n-C14:1), EC 3.6.1.26
   CDP-1,2-ditetradec-7-enoylglycerol + H2O => CMP + 2 H+ + 1,2-ditetradec-7-enoyl-sn-glycerol 3-phosphate  (cytosol)
   Genes: WP_000750761.1 or B580_RS47410

47. Phosphatidylglycerol synthase (n-C14:1), EC 2.7.8.5
   CDP-1,2-ditetradec-7-enoylglycerol + Glycerol 3-phosphate => CMP + H+ + Phosphatidylglycerophosphate (ditetradec-7-enoyl, n-C14:1)  (cytosol)
   Genes: B580_RS48285 or WP_001160192.1

48. phosphatidylglycerol phosphate phosphatase (n-C14:1), EC 3.1.3.27
   H2O + Phosphatidylglycerophosphate (ditetradec-7-enoyl, n-C14:1) => Phosphatidylglycerol (ditetradec-7-enoyl, n-C14:1) + phosphate  (cytosol)
   Genes: (WP_000154063.1 or B580_RS33600) or (WP_000948651.1 or B580_RS40230)

49. Phosphatidylserine syntase (n-C14:1), EC 2.7.8.8
   CDP-1,2-ditetradec-7-enoylglycerol + L-serine => CMP + H+ + phosphatidylserine (ditetradec-7-enoyl, n-C14:1)  (cytosol)
   Genes: B580_RS48885

50. Phosphatidylserine decarboxylase (n-C14:1), EC 4.1.1.65
   H+ + phosphatidylserine (ditetradec-7-enoyl, n-C14:1) => CO2 + phosphatidylethanolamine (ditetradec-7-enoyl, n-C14:1)  (cytosol)
   Genes: B580_RS37870

51. Lysophospholipase L1 (2-acylglycerophosphotidate, n-C14:1), EC 3.1.1.5
   1-tetradec-7-enoyl-sn-glycerol 3-phosphate + H2O => Glycerol 3-phosphate + H+ + tetradecenoate (n-C14:1)  (cytosol)
   Genes: WP_000487685.1 or B580_RS35825

52. glycerol-3-phosphate acyltransferase (C16:0), EC 2.3.1.15
   Glycerol 3-phosphate + Palmitoyl-ACP (n-C16:0ACP) => 1-hexadecanoyl-sn-glycerol 3-phosphate + acyl carrier protein  (cytosol)
   Genes: (WP_001272784.1 or B580_RS49720) or (B580_RS34525 and B580_RS50555)

53. palmitoyl-1-acylglycerol-3-phosphate O-acyltransferase, EC 2.3.1.51
   1-hexadecanoyl-sn-glycerol 3-phosphate + Palmitoyl-CoA (n-C16:0CoA) => CoA + 1,2-dihexadecanoyl-sn-glycerol 3-phosphate  (cytosol)
   Genes: WP_000965730.1 or B580_RS34695

54. CDP-diacylglycerol synthetase (n-C16:0), EC 2.7.7.41
   CTP + H+ + 1,2-dihexadecanoyl-sn-glycerol 3-phosphate => CDP-1,2-dihexadecanoylglycerol + Diphosphate  (cytosol)
   Genes: B580_RS42335 or WP_000922422.1

55. CDP-Diacylglycerol pyrophostatase (n-C16:0), EC 3.6.1.26
   CDP-1,2-dihexadecanoylglycerol + H2O => CMP + 2 H+ + 1,2-dihexadecanoyl-sn-glycerol 3-phosphate  (cytosol)
   Genes: B580_RS47410 or WP_000750761.1

56. Phosphatidylglycerol synthase (n-C16:0), EC 2.7.8.5
   CDP-1,2-dihexadecanoylglycerol + Glycerol 3-phosphate => CMP + H+ + Phosphatidylglycerophosphate (dihexadecanoyl, n-C16:0)  (cytosol)
   Genes: B580_RS48285 or WP_001160192.1

57. phosphatidylglycerol phosphate phosphatase (n-C16:0), EC 3.1.3.27
   H2O + Phosphatidylglycerophosphate (dihexadecanoyl, n-C16:0) => Phosphatidylglycerol (dihexadecanoyl, n-C16:0) + phosphate  (cytosol)
   Genes: (B580_RS33600 or WP_000154063.1) or (WP_000948651.1 or B580_RS40230)

58. Phosphatidylserine syntase (n-C16:0), EC 2.7.8.8
   CDP-1,2-dihexadecanoylglycerol + L-serine => CMP + H+ + phosphatidylserine (dihexadecanoyl, n-C16:0)  (cytosol)
   Genes: B580_RS48885

59. Phosphatidylserine decarboxylase (n-C16:0), EC 4.1.1.65
   H+ + phosphatidylserine (dihexadecanoyl, n-C16:0) => CO2 + phosphatidylethanolamine (dihexadecanoyl, n-C16:0)  (cytosol)
   Genes: B580_RS37870

60. 1-hexadecanoyl-sn-glycerol 3-phosphate O-acyltransferase (n-C16:0), EC 2.3.1.51
   1-hexadecanoyl-sn-glycerol 3-phosphate + Palmitoyl-ACP (n-C16:0ACP) => acyl carrier protein + 1,2-dihexadecanoyl-sn-glycerol 3-phosphate  (cytosol)
   Genes: B580_RS34695 or WP_000965730.1

61. Lysophospholipase L1 (2-acylglycerophosphotidate, n-C16:0), EC 3.1.1.5
   1-hexadecanoyl-sn-glycerol 3-phosphate + H2O => Glycerol 3-phosphate + H+ + Hexadecanoate (n-C16:0)  (cytosol)
   Genes: WP_000487685.1 or B580_RS35825

62. glycerol-3-phosphate acyltransferase (C16:1), EC 2.3.1.15
   Glycerol 3-phosphate + cis-hexadec-9-enoyl-[acyl-carrier protein] (n-C16:1) => 1-hexadec-9-enoyl-sn-glycerol 3-phosphate + acyl carrier protein  (cytosol)
   Genes: (WP_001272784.1 or B580_RS49720) or (B580_RS34525 and B580_RS50555)

63. 1-hexadec-7-enoyl-sn-glycerol 3-phosphate O-acyltransferase (n-C16:1), EC 2.3.1.51
   1-hexadec-9-enoyl-sn-glycerol 3-phosphate + cis-hexadec-9-enoyl-[acyl-carrier protein] (n-C16:1) => acyl carrier protein + 1,2-dihexadec-9-enoyl-sn-glycerol 3-phosphate  (cytosol)
   Genes: B580_RS34695 or WP_000965730.1

64. CDP-diacylglycerol synthetase (n-C16:1), EC 2.7.7.41
   CTP + H+ + 1,2-dihexadec-9-enoyl-sn-glycerol 3-phosphate => CDP-1,2-dihexadec-9-enoylglycerol + Diphosphate  (cytosol)
   Genes: B580_RS42335 or WP_000922422.1

65. CDP-Diacylglycerol pyrophostatase (n-C16:1), EC 3.6.1.26
   CDP-1,2-dihexadec-9-enoylglycerol + H2O => CMP + 2 H+ + 1,2-dihexadec-9-enoyl-sn-glycerol 3-phosphate  (cytosol)
   Genes: WP_000750761.1 or B580_RS47410

66. Phosphatidylglycerol synthase (n-C16:1), EC 2.7.8.5
   CDP-1,2-dihexadec-9-enoylglycerol + Glycerol 3-phosphate => CMP + H+ + Phosphatidylglycerophosphate (dihexadec-9-enoyl, n-C16:1)  (cytosol)
   Genes: WP_001160192.1 or B580_RS48285

67. phosphatidylglycerol phosphate phosphatase (n-C16:1), EC 3.1.3.27
   H2O + Phosphatidylglycerophosphate (dihexadec-9-enoyl, n-C16:1) => Phosphatidylglycerol (dihexadec-9-enoyl, n-C16:1) + phosphate  (cytosol)
   Genes: (WP_000154063.1 or B580_RS33600) or (WP_000948651.1 or B580_RS40230)

68. Phosphatidylserine syntase (n-C16:1), EC 2.7.8.8
   CDP-1,2-dihexadec-9-enoylglycerol + L-serine => CMP + H+ + phosphatidylserine (dihexadec-9-enoyl, n-C16:1)  (cytosol)
   Genes: B580_RS48885

69. Phosphatidylserine decarboxylase (n-C16:1), EC 4.1.1.65
   H+ + phosphatidylserine (dihexadec-9-enoyl, n-C16:1) => CO2 + phosphatidylethanolamine (dihexadec-9enoyl, n-C16:1)  (cytosol)
   Genes: B580_RS37870

70. Lysophospholipase L1 (2-acylglycerophosphotidate, n-C16:1), EC 3.1.1.5
   1-hexadec-9-enoyl-sn-glycerol 3-phosphate + H2O => Glycerol 3-phosphate + H+ + Hexadecenoate (n-C16:1)  (cytosol)
   Genes: WP_000487685.1 or B580_RS35825

71. glycerol-3-phosphate acyltransferase (C18:0), EC 2.3.1.15
   Glycerol 3-phosphate + Octadecanoyl-ACP (n-C18:0ACP) => 1-octadecanoyl-sn-glycerol 3-phosphate + acyl carrier protein  (cytosol)
   Genes: (B580_RS49720 or WP_001272784.1) or (B580_RS50555 and B580_RS34525)

72. stearoyl-1-acylglycerol-3-phosphate O-acyltransferase, EC 2.3.1.51
   1-octadecanoyl-sn-glycerol 3-phosphate + Stearoyl-CoA (n-C18:0CoA) => CoA + 1,2-dioctadecanoyl-sn-glycerol 3-phosphate  (cytosol)
   Genes: B580_RS34695 or WP_000965730.1

73. CDP-diacylglycerol synthetase (n-C18:0), EC 2.7.7.41
   CTP + H+ + 1,2-dioctadecanoyl-sn-glycerol 3-phosphate => CDP-1,2-dioctadecanoylglycerol + Diphosphate  (cytosol)
   Genes: WP_000922422.1 or B580_RS42335

74. CDP-Diacylglycerol pyrophostatase (n-C18:0), EC 3.6.1.26
   CDP-1,2-dioctadecanoylglycerol + H2O => CMP + 2 H+ + 1,2-dioctadecanoyl-sn-glycerol 3-phosphate  (cytosol)
   Genes: WP_000750761.1 or B580_RS47410

75. Phosphatidylglycerol synthase (n-C18:0), EC 2.7.8.5
   CDP-1,2-dioctadecanoylglycerol + Glycerol 3-phosphate => CMP + H+ + Phosphatidylglycerophosphate (dioctadecanoyl, n-C18:0)  (cytosol)
   Genes: WP_001160192.1 or B580_RS48285

76. phosphatidylglycerol phosphate phosphatase (n-C18:0), EC 3.1.3.27
   H2O + Phosphatidylglycerophosphate (dioctadecanoyl, n-C18:0) => Phosphatidylglycerol (dioctadecanoyl, n-C18:0) + phosphate  (cytosol)
   Genes: (B580_RS33600 or WP_000154063.1) or (WP_000948651.1 or B580_RS40230)

77. Phosphatidylserine syntase (n-C18:0), EC 2.7.8.8
   CDP-1,2-dioctadecanoylglycerol + L-serine => CMP + H+ + phosphatidylserine (dioctadecanoyl, n-C18:0)  (cytosol)
   Genes: B580_RS48885

78. Phosphatidylserine decarboxylase (n-C18:0), EC 4.1.1.65
   H+ + phosphatidylserine (dioctadecanoyl, n-C18:0) => CO2 + phosphatidylethanolamine (dioctadecanoyl, n-C18:0)  (cytosol)
   Genes: B580_RS37870

79. 1-octadecanoyl-sn-glycerol 3-phosphate O-acyltransferase (n-C18:0), EC 2.3.1.51
   1-octadecanoyl-sn-glycerol 3-phosphate + Octadecanoyl-ACP (n-C18:0ACP) => acyl carrier protein + 1,2-dioctadecanoyl-sn-glycerol 3-phosphate  (cytosol)
   Genes: B580_RS34695 or WP_000965730.1

80. Lysophospholipase L1 (2-acylglycerophosphotidate, n-C18:0), EC 3.1.1.5
   1-octadecanoyl-sn-glycerol 3-phosphate + H2O => Glycerol 3-phosphate + H+ + octadecanoate (n-C18:0)  (cytosol)
   Genes: WP_000487685.1 or B580_RS35825

81. glycerol-3-phosphate acyltransferase (C18:1), EC 2.3.1.15
   Glycerol 3-phosphate + cis-octadec-11-enoyl-[acyl-carrier protein] (n-C18:1) => 1-octadec-11-enoyl-sn-glycerol 3-phosphate + acyl carrier protein  (cytosol)
   Genes: (WP_001272784.1 or B580_RS49720) or (B580_RS50555 and B580_RS34525)

82. 1-octadec-7-enoyl-sn-glycerol 3-phosphate O-acyltransferase (n-C18:1), EC 2.3.1.51
   1-octadec-11-enoyl-sn-glycerol 3-phosphate + cis-octadec-11-enoyl-[acyl-carrier protein] (n-C18:1) => acyl carrier protein + 1,2-dioctadec-11-enoyl-sn-glycerol 3-phosphate  (cytosol)
   Genes: B580_RS34695 or WP_000965730.1

83. CDP-diacylglycerol synthetase (n-C18:1), EC 2.7.7.41
   CTP + H+ + 1,2-dioctadec-11-enoyl-sn-glycerol 3-phosphate => CDP-1,2-dioctadec-11-enoylglycerol + Diphosphate  (cytosol)
   Genes: B580_RS42335 or WP_000922422.1

84. CDP-Diacylglycerol pyrophostatase (n-C18:1), EC 3.6.1.26
   CDP-1,2-dioctadec-11-enoylglycerol + H2O => CMP + 2 H+ + 1,2-dioctadec-11-enoyl-sn-glycerol 3-phosphate  (cytosol)
   Genes: B580_RS47410 or WP_000750761.1

85. Phosphatidylglycerol synthase (n-C18:1), EC 2.7.8.5
   CDP-1,2-dioctadec-11-enoylglycerol + Glycerol 3-phosphate => CMP + H+ + Phosphatidylglycerophosphate (dioctadec-11-enoyl, n-C18:1)  (cytosol)
   Genes: WP_001160192.1 or B580_RS48285

86. phosphatidylglycerol phosphate phosphatase (n-C18:1), EC 3.1.3.27
   H2O + Phosphatidylglycerophosphate (dioctadec-11-enoyl, n-C18:1) => Phosphatidylglycerol (dioctadec-11-enoyl, n-C18:1) + phosphate  (cytosol)
   Genes: (B580_RS33600 or WP_000154063.1) or (B580_RS40230 or WP_000948651.1)

87. Phosphatidylserine syntase (n-C18:1), EC 2.7.8.8
   CDP-1,2-dioctadec-11-enoylglycerol + L-serine => CMP + H+ + phosphatidylserine (dioctadec-11-enoyl, n-C18:1)  (cytosol)
   Genes: B580_RS48885

88. Phosphatidylserine decarboxylase (n-C18:1), EC 4.1.1.65
   H+ + phosphatidylserine (dioctadec-11-enoyl, n-C18:1) => CO2 + phosphatidylethanolamine (dioctadec-11-enoyl, n-C18:1)  (cytosol)
   Genes: B580_RS37870

89. Lysophospholipase L1 (2-acylglycerophosphotidate, n-C18:1), EC 3.1.1.5
   1-octadec-11-enoyl-sn-glycerol 3-phosphate + H2O => Glycerol 3-phosphate + H+ + octadecenoate (n-C18:1)  (cytosol)
   Genes: WP_000487685.1 or B580_RS35825

90. anteisopentadecanoyl-glycerol-3-phosphate O-acyltransferase, EC 2.3.1.15
   fa4coa,Anteiso-C15:0 CoA Anteisopentadecanoyl-CoA + Glycerol 3-phosphate + H+ => 1-anteisopentadecanoyl-sn-glycerol 3-phosphate (12-methyl-tetradecanoyl, anteiso-C15) + CoA  (cytosol)
   Genes: (B580_RS49720 or WP_001272784.1) or (B580_RS34525 and B580_RS50555)

91. anteisopentadecanoyl-1-acylglycerol-3-phosphate O-acyltransferase, EC 2.3.1.51
   1-anteisopentadecanoyl-sn-glycerol 3-phosphate (12-methyl-tetradecanoyl, anteiso-C15) + fa4coa,Anteiso-C15:0 CoA Anteisopentadecanoyl-CoA => CoA + H+ + 1,2-dianteisopentadecanoyl-sn-glycerol 3-phosphate (12-methyl-tetradecanoyl, anteiso-C15)  (cytosol)
   Genes: B580_RS34695 or WP_000965730.1

92. anteisopentadecanoyl-phosphatidate cytidylyltransferase, EC 2.7.7.41
   CTP + H+ + 1,2-dianteisopentadecanoyl-sn-glycerol 3-phosphate (12-methyl-tetradecanoyl, anteiso-C15) => CDP-1,2-dianteisopentadecanoylglycerol (12-methyl-tetradecanoyl, anteiso-C15) + Diphosphate  (cytosol)
   Genes: B580_RS42335 or WP_000922422.1

93. anteisopentadecanoyl-CDPdiacylglycerolsn-glycerol-3-phosphate 3-phosphatidyltransferase, EC 2.7.8.5
   CDP-1,2-dianteisopentadecanoylglycerol (12-methyl-tetradecanoyl, anteiso-C15) + Glycerol 3-phosphate => CMP + H+ + Phosphatidylglycerophosphate (12-methyl-tetradecanoyl, anteiso-C15)  (cytosol)
   Genes: B580_RS48285 or WP_001160192.1

94. anteisopentadecanoyl-Phosphatidylglycerophosphate phosphohydrolase, EC 3.1.3.27
   H2O + Phosphatidylglycerophosphate (12-methyl-tetradecanoyl, anteiso-C15) => Phosphatidylglycerol (12-methyl-tetradecanoyl, anteiso-C15) + phosphate  (cytosol)
   Genes: (B580_RS33600 or WP_000154063.1) or (WP_000948651.1 or B580_RS40230)

95. anteisopentadecanoyl-CDPdiacylglycerol-serine O-phosphatidyltransferase, EC 2.7.8.8
   CDP-1,2-dianteisopentadecanoylglycerol (12-methyl-tetradecanoyl, anteiso-C15) + L-serine => CMP + H+ + Phosphatidylserine (12-methyl-tetradecanoyl, anteiso-C15)  (cytosol)
   Genes: B580_RS48885

96. anteisopentadecanoyl-phosphatidylserine decarboxylase, EC 4.1.1.65
   H+ + Phosphatidylserine (12-methyl-tetradecanoyl, anteiso-C15) => CO2 + Phosphatidylethanolamine (12-methyl-tetradecanoyl, anteiso-C15)  (cytosol)
   Genes: B580_RS37870

97. anteisoheptadecanoyl-glycerol-3-phosphate O-acyltransferase, EC 2.3.1.15
   fa12coa,Anteiso-C17:0 CoA Anteisoheptadecanoyl-CoA + Glycerol 3-phosphate => 1-anteisoheptadecanoyl-sn-glycerol 3-phosphate (14-methyl-hexadecanoyl, anteiso-C17) + CoA  (cytosol)
   Genes: (B580_RS49720 or WP_001272784.1) or (B580_RS50555 and B580_RS34525)

98. anteisoheptadecanoyl-1-acylglycerol-3-phosphate O-acyltransferase, EC 2.3.1.51
   1-anteisoheptadecanoyl-sn-glycerol 3-phosphate (14-methyl-hexadecanoyl, anteiso-C17) + fa12coa,Anteiso-C17:0 CoA Anteisoheptadecanoyl-CoA => CoA + 1,2-dianteisoheptadecanoyl-sn-glycerol 3-phosphate (14-methyl-hexadecanoyl, anteiso-C17)  (cytosol)
   Genes: WP_000965730.1 or B580_RS34695

99. anteisoheptadecanoyl-phosphatidate cytidylyltransferase, EC 2.7.7.41
   CTP + H+ + 1,2-dianteisoheptadecanoyl-sn-glycerol 3-phosphate (14-methyl-hexadecanoyl, anteiso-C17) => CDP-1,2-dianteisoheptadecanoylglycerol (14-methyl-hexadecanoyl, anteiso-C17) + Diphosphate  (cytosol)
   Genes: WP_000922422.1 or B580_RS42335

100. anteisoheptadecanoyl-CDPdiacylglycerolsn-glycerol-3-phosphate 3-phosphatidyltransferase, EC 2.7.8.5
   CDP-1,2-dianteisoheptadecanoylglycerol (14-methyl-hexadecanoyl, anteiso-C17) + Glycerol 3-phosphate => CMP + H+ + Phosphatidylglycerophosphate (14-methyl-hexadecanoyl, anteiso-C17)  (cytosol)
   Genes: WP_001160192.1 or B580_RS48285

101. anteisoheptadecanoyl-Phosphatidylglycerophosphate phosphohydrolase, EC 3.1.3.27
   H2O + Phosphatidylglycerophosphate (14-methyl-hexadecanoyl, anteiso-C17) => Phosphatidylglycerol (14-methyl-hexadecanoyl, anteiso-C17) + phosphate  (cytosol)
   Genes: (WP_000154063.1 or B580_RS33600) or (WP_000948651.1 or B580_RS40230)

102. anteisoheptadecanoyl-CDPdiacylglycerol-serine O-phosphatidyltransferase, EC 2.7.8.8
   CDP-1,2-dianteisoheptadecanoylglycerol (14-methyl-hexadecanoyl, anteiso-C17) + L-serine => CMP + H+ + Phosphatidylserine (14-methyl-hexadecanoyl, anteiso-C17)  (cytosol)
   Genes: B580_RS48885

103. anteisoheptadecanoyl-phosphatidylserine decarboxylase, EC 4.1.1.65
   H+ + Phosphatidylserine (14-methyl-hexadecanoyl, anteiso-C17) => CO2 + Phosphatidylethanolamine (14-methyl-hexadecanoyl, anteiso-C17)  (cytosol)
   Genes: B580_RS37870

Subsystem: Glycerophospholipid metabolism